Glycerophospholipid metabolism in Streptomyces collinus Tu 365
Subsystem of KBase model GCF_000444875.1, a genome-scale metabolic model of Streptomyces collinus Tu 365. It holds 85 reactions and 21 genes.
The model file names no subsystems; reactions are grouped by the subsystem or pathway that their identifiers have in BiGG, VMH, KEGG or MetaCyc, so a group may be only a fragment of its pathway.

- H2O + 1-Acyl-sn-glycero-3-phosphoethanolamine hexadec-9-enoyl ⇌ H+ + Glycerophosphoethanolamine + hexadecenoate in the cytosol. Lysophospholipase L1 (2-acylglycerophosphoethanolamine, n-C16:1) (periplasm) (EC 3.1.1.5), encoded by B446_RS31130.
- H2O + 2-Acyl-sn-glycero-3-phosphoethanolamine dodecanoyl ⇌ H+ + Glycerophosphoethanolamine + ddca in the cytosol. Lysophospholipase L2 (2-acylglycerophosphoethanolamine, n-C12:0) (EC 3.1.1.5), encoded by B446_RS31130.
- H2O + L-2-Lysophosphatidylethanolamine ⇌ H+ + Glycerophosphoethanolamine + octadecenoate in the cytosol. Lysophospholipase L1 (2-acylglycerophosphoethanolamine, n-C18:1) (periplasm) (EC 3.1.1.5), encoded by B446_RS31130.
- H2O + 2-Acyl-sn-glycero-3-phosphoethanolamine (n-C16:0) ⇌ H+ + Palmitate + Glycerophosphoethanolamine in the cytosol. Lysophospholipase L2 (2-acylglycerophosphoethanolamine, n-C16:0) (EC 3.1.1.5), encoded by B446_RS31130.
- H2O + 1-hexadecanoyl-sn-glycerol 3-phosphate ⇌ 2 H+ + Glycerol-3-phosphate + Palmitate in the cytosol. Lysophospholipase L1 (2-acylglycerophosphotidate, n-C16:0) (periplasm) (EC 3.1.1.5), encoded by B446_RS31130.
- H2O + 2-dodecanoyl-sn-glycerol 3-phosphate ⇌ 2 H+ + Glycerol-3-phosphate + ddca in the cytosol. Lysophospholipase L2 (2-acylglycerophosphotidate, n-C12:0) (EC 3.1.1.5), encoded by B446_RS31130.
- H2O + 1-dodecanoyl-sn-glycerol 3-phosphate ⇌ H+ + Glycerol-3-phosphate + ddca in the cytosol. Lysophospholipase L1 (2-acylglycerophosphotidate, n-C12:0) (periplasm) (EC 3.1.1.5), encoded by B446_RS31130.
- H2O + 2-octadec-11-enoyl-sn-glycerol 3-phosphate ⇌ 2 H+ + Glycerol-3-phosphate + octadecenoate in the cytosol. Lysophospholipase L2 (2-acylglycerophosphotidate, n-C18:1) (EC 3.1.1.5), encoded by B446_RS31130.
- H2O + 1-octadec-11-enoyl-sn-glycerol 3-phosphate ⇌ 2 H+ + Glycerol-3-phosphate + octadecenoate in the cytosol. Lysophospholipase L1 (2-acylglycerophosphotidate, n-C18:1) (periplasm) (EC 3.1.1.5), encoded by B446_RS31130.
- NADP + Glycerol-3-phosphate ⇌ NADPH + H+ + Glycerone-phosphate in the cytosol. sn-Glycerol-3-phosphate:NADP+ 2-oxidoreductase (EC 1.1.1.94), encoded by B446_RS26220.
- NAD + Glycerol-3-phosphate ⇌ NADH + H+ + Glycerone-phosphate in the cytosol. sn-Glycerol-3-phosphate:NAD+ 2-oxidoreductase (EC 1.1.1.8, 1.1.1.94), encoded by B446_RS26220.
- FAD + H+ + Glycerol-3-phosphate ⇌ Glycerone-phosphate + FADH2 in the cytosol. sn-Glycerol-3-phosphate:(acceptor) 2-oxidoreductase (EC 1.1.5.3, 1.1.99.5), encoded by B446_RS08530.
- Glycerol-3-phosphate + CDP-1,2-dihexadecanoylglycerol ⇌ CMP + Phosphatidylglycerophosphate dihexadecanoyl in the cytosol. Phosphatidylglycerol synthase (n-C16:0) (EC 2.7.8.5), encoded by B446_RS30900 and B446_RS07795 and B446_RS07065 and B446_RS27045.
- Glycerol-3-phosphate + CDP-1,2-dioctadec-11-enoylglycerol ⇌ CMP + Phosphatidylglycerophosphate dioctadec-11-enoyl in the cytosol. Phosphatidylglycerol synthase (n-C18:1) (EC 2.7.8.5), encoded by B446_RS30900 and B446_RS07795 and B446_RS07065 and B446_RS27045.
- H2O + 2-octadecanoyl-sn-glycerol 3-phosphate ⇌ 2 H+ + Glycerol-3-phosphate + ocdca in the cytosol. Lysophospholipase L2 (2-acylglycerophosphotidate, n-C18:0) (EC 3.1.1.5), encoded by B446_RS31130.
- H2O + 1-octadecanoyl-sn-glycerol 3-phosphate ⇌ H+ + Glycerol-3-phosphate + ocdca in the cytosol. Lysophospholipase L1 (2-acylglycerophosphotidate, n-C18:0) (periplasm) (EC 3.1.1.5), encoded by B446_RS31130.
- H2O + 2-hexadec-9-enoyl-sn-glycerol 3-phosphate ⇌ 2 H+ + Glycerol-3-phosphate + hexadecenoate in the cytosol. Lysophospholipase L2 (2-acylglycerophosphotidate, n-C16:1) (EC 3.1.1.5), encoded by B446_RS31130.
- Glycerol-3-phosphate + CDP-1,2-dioctadecanoylglycerol ⇌ CMP + Phosphatidylglycerophosphate dioctadecanoyl in the cytosol. Phosphatidylglycerol synthase (n-C18:0) (EC 2.7.8.5), encoded by B446_RS30900 and B446_RS07795 and B446_RS07065 and B446_RS27045.
- H2O + Phosphatidylglycerophosphate dioctadecanoyl → Phosphate + H+ + Phosphatidylglycerol dioctadecanoyl in the cytosol. phosphatidylglycerol phosphate phosphatase (n-C18:0) (EC 3.1.3.27), no gene assigned.
- H2O + 2-hexadecanoyl-sn-glycerol 3-phosphate ⇌ 2 H+ + Glycerol-3-phosphate + Palmitate in the cytosol. Lysophospholipase L2 (2-acylglycerophosphotidate, n-C16:0) (EC 3.1.1.5), encoded by B446_RS31130.
- Glycerol-3-phosphate + CDP-1,2-ditetradec-7-enoylglycerol ⇌ CMP + Phosphatidylglycerophosphate ditetradec-7-enoyl in the cytosol. Phosphatidylglycerol synthase (n-C14:1) (EC 2.7.8.5), encoded by B446_RS30900 and B446_RS07795 and B446_RS07065 and B446_RS27045.
- CTP + Glycerol-3-phosphate ⇌ PPi + CDPglycerol in the cytosol. CTP:sn-glycerol-3-phosphate cytidylyltransferase (EC 2.7.7.39), encoded by B446_RS06100.
- H2O + 2-tetradecanoyl-sn-glycerol 3-phosphate ⇌ 2 H+ + Glycerol-3-phosphate + Myristic acid in the cytosol. Lysophospholipase L2 (2-acylglycerophosphotidate, n-C14:0) (EC 3.1.1.5), encoded by B446_RS31130.
- Glycerol-3-phosphate + CDP-1,2-ditetradecanoylglycerol ⇌ CMP + Phosphatidylglycerophosphate ditetradecanoyl in the cytosol. Phosphatidylglycerol synthase (n-C14:0) (EC 2.7.8.5), encoded by B446_RS30900 and B446_RS07795 and B446_RS07065 and B446_RS27045.
- H2O + 1-hexadec-9-enoyl-sn-glycerol 3-phosphate ⇌ 2 H+ + Glycerol-3-phosphate + hexadecenoate in the cytosol. Lysophospholipase L1 (2-acylglycerophosphotidate, n-C16:1) (periplasm) (EC 3.1.1.5), encoded by B446_RS31130.
- H2O + 1-tetradecanoyl-sn-glycerol 3-phosphate ⇌ H+ + Glycerol-3-phosphate + Myristic acid in the cytosol. Lysophospholipase L1 (2-acylglycerophosphotidate, n-C14:0) (periplasm) (EC 3.1.1.5), encoded by B446_RS31130.
- Glycerol-3-phosphate + CDP-1,2-didodecanoylglycerol ⇌ CMP + Phosphatidylglycerophosphate didodecanoyl in the cytosol. Phosphatidylglycerol synthase (n-C12:0) (EC 2.7.8.5), encoded by B446_RS30900 and B446_RS07795 and B446_RS07065 and B446_RS27045.
- Glycerol-3-phosphate + CDP-1,2-dihexadec-9-enoylglycerol ⇌ CMP + Phosphatidylglycerophosphate dihexadec-9-enoyl in the cytosol. Phosphatidylglycerol synthase (n-C16:1) (EC 2.7.8.5), encoded by B446_RS30900 and B446_RS07795 and B446_RS07065 and B446_RS27045.
- H2O + 2-Acyl-sn-glycero-3-phosphoethanolamine tetradecanoyl ⇌ H+ + Glycerophosphoethanolamine + Myristic acid in the cytosol. Lysophospholipase L2 (2-acylglycerophosphoethanolamine, n-C14:0) (EC 3.1.1.5), encoded by B446_RS31130.
- H2O + 2-Acyl-sn-glycero-3-phosphoethanolamine octadec-11-enoyl ⇌ H+ + Glycerophosphoethanolamine + octadecenoate in the cytosol. Lysophospholipase L2 (2-acylglycerophosphoethanolamine, n-C18:1) (EC 3.1.1.5), encoded by B446_RS31130.
- H2O + 2-Acyl-sn-glycero-3-phosphoethanolamine (n-C18:0) ⇌ H+ + Glycerophosphoethanolamine + ocdca in the cytosol. Lysophospholipase L2 (2-acylglycerophosphoethanolamine, n-C18:0) (EC 3.1.1.5), encoded by B446_RS31130.
- H2O + 1-Acyl-sn-glycero-3-phosphoethanolamine tetradecanoyl ⇌ H+ + Glycerophosphoethanolamine + Myristic acid in the cytosol. Lysophospholipase L1 (2-acylglycerophosphoethanolamine, n-C14:0) (periplasm) (EC 3.1.1.5), encoded by B446_RS31130.
- H2O + 1-Acyl-sn-glycero-3-phosphoethanolamine dodecanoyl ⇌ H+ + Glycerophosphoethanolamine + ddca in the cytosol. Lysophospholipase L1 (2-acylglycerophosphoethanolamine, n-C12:0) (periplasm) (EC 3.1.1.5), encoded by B446_RS31130.
- H2O + Glycerophosphoethanolamine → H+ + Glycerol-3-phosphate + Aminoethanol in the cytosol. sn-Glycero-3-phosphoethanolamine glycerophosphohydrolase (EC 3.1.4.2, 3.1.4.46), encoded by B446_RS18790 and B446_RS10210 and B446_RS05530 and B446_RS07260 and B446_RS08005.
- H2O + 1-Acyl-sn-glycero-3-phosphoethanolamine hexadecanoyl ⇌ H+ + Palmitate + Glycerophosphoethanolamine in the cytosol. Lysophospholipase L1 (2-acylglycerophosphoethanolamine, n-C16:0) (periplasm) (EC 3.1.1.5), encoded by B446_RS31130.
- H2O + 1-Acyl-sn-glycero-3-phosphoglycerol hexadecanoyl ⇌ H+ + Palmitate + Glycerophosphoglycerol in the cytosol. Lysophospholipase L1 (2-acylglycerophosphoglycerol, n-C16:0) (periplasm) (EC 3.1.1.5), encoded by B446_RS31130.
- H2O + 2-Acyl-sn-glycero-3-phosphoglycerol hexadecanoyl ⇌ H+ + Palmitate + Glycerophosphoglycerol in the cytosol. Lysophospholipase L2 (2-acylglycerophosphoglycerol, n-C16:0) (EC 3.1.1.5), encoded by B446_RS31130.
- H2O + Glycerophosphoglycerol → H+ + Glycerol-3-phosphate + Glycerol in the cytosol. Glycerophosphodiester phosphodiesterase (Glycerophosphoglycerol) (EC 3.1.4.46), encoded by B446_RS18790 and B446_RS10210 and B446_RS05530 and B446_RS07260 and B446_RS08005.
- H2O + 1-Acyl-sn-glycero-3-phosphoglycerol hexadec-9-enoyl ⇌ H+ + Glycerophosphoglycerol + hexadecenoate in the cytosol. Lysophospholipase L1 (2-acylglycerophosphoglycerol, n-C16:1) (periplasm) (EC 3.1.1.5), encoded by B446_RS31130.
- H2O + 2-Acyl-sn-glycero-3-phosphoglycerol dodecanoyl ⇌ H+ + ddca + Glycerophosphoglycerol in the cytosol. Lysophospholipase L2 (2-acylglycerophosphoglycerol, n-C12:0) (EC 3.1.1.5), encoded by B446_RS31130.
- H2O + 1-Acyl-sn-glycero-3-phosphoglycerol dodecanoyl ⇌ H+ + ddca + Glycerophosphoglycerol in the cytosol. Lysophospholipase L1 (2-acylglycerophosphoglycerol, n-C12:0) (periplasm) (EC 3.1.1.5), encoded by B446_RS31130.
- H2O + 1-Acyl-sn-glycero-3-phosphoglycerol octadecanoyl ⇌ H+ + ocdca + Glycerophosphoglycerol in the cytosol. Lysophospholipase L1 (2-acylglycerophosphoglycerol, n-C18:0) (periplasm) (EC 3.1.1.5), encoded by B446_RS31130.
- H2O + 2-Acyl-sn-glycero-3-phosphoglycerol octadecanoyl ⇌ H+ + ocdca + Glycerophosphoglycerol in the cytosol. Lysophospholipase L2 (2-acylglycerophosphoglycerol, n-C18:0) (EC 3.1.1.5), encoded by B446_RS31130.
- H2O + 1-Acyl-sn-glycero-3-phosphoglycerol tetradec-7-enoyl ⇌ H+ + Glycerophosphoglycerol + tetradecenoate in the cytosol. Lysophospholipase L1 (2-acylglycerophosphoglycerol, n-C14:1) (periplasm) (EC 3.1.1.5), encoded by B446_RS31130.
- H2O + 2-Acyl-sn-glycero-3-phosphoglycerol tetradecanoyl ⇌ H+ + Glycerophosphoglycerol + Myristic acid in the cytosol. Lysophospholipase L2 (2-acylglycerophosphoglycerol, n-C14:0) (EC 3.1.1.5), encoded by B446_RS31130.
- H2O + 2-Acyl-sn-glycero-3-phosphoglycerol octadec-11-enoyl ⇌ H+ + Glycerophosphoglycerol + octadecenoate in the cytosol. Lysophospholipase L2 (2-acylglycerophosphoglycerol, n-C18:1) (EC 3.1.1.5), encoded by B446_RS31130.
- H2O + 1-Acyl-sn-glycero-3-phosphoglycerol tetradecanoyl ⇌ H+ + Glycerophosphoglycerol + Myristic acid in the cytosol. Lysophospholipase L1 (2-acylglycerophosphoglycerol, n-C14:0) (periplasm) (EC 3.1.1.5), encoded by B446_RS31130.
- H2O + 1-Acyl-sn-glycero-3-phosphoglycerol octadec-11-enoyl ⇌ H+ + Glycerophosphoglycerol + octadecenoate in the cytosol. Lysophospholipase L1 (2-acylglycerophosphoglycerol, n-C18:1) (periplasm) (EC 3.1.1.5), encoded by B446_RS31130.
- H2O + 2-Acyl-sn-glycero-3-phosphoglycerol hexadec-9-enoyl ⇌ H+ + Glycerophosphoglycerol + hexadecenoate in the cytosol. Lysophospholipase L2 (2-acylglycerophosphoglycerol, n-C16:1) (EC 3.1.1.5), encoded by B446_RS31130.
- H2O + 2-Acyl-sn-glycero-3-phosphoethanolamine hexadec-9-enoyl ⇌ H+ + Glycerophosphoethanolamine + hexadecenoate in the cytosol. Lysophospholipase L2 (2-acylglycerophosphoethanolamine, n-C16:1) (EC 3.1.1.5), encoded by B446_RS31130.
- H2O + 1-Acyl-sn-glycero-3-phosphoethanolamine tetradec-7-enoyl ⇌ H+ + Glycerophosphoethanolamine + tetradecenoate in the cytosol. Lysophospholipase L1 (2-acylglycerophosphoethanolamine, n-C14:1) (periplasm) (EC 3.1.1.5), encoded by B446_RS31130.
- H+ + Myristoyl-ACP + 1-tetradecanoyl-sn-glycerol 3-phosphate → ACP + 1,2-ditetradecanoyl-sn-glycerol 3-phosphate in the cytosol. 1-tetradecanoyl-sn-glycerol 3-phosphate O-acyltransferase (n-C14:0) (EC 2.3.1.51), encoded by B446_RS08010 and B446_RS05505 and B446_RS26215 and B446_RS06340 and B446_RS11080.
- CTP + 1,2-ditetradecanoyl-sn-glycerol 3-phosphate ⇌ PPi + H+ + CDP-1,2-ditetradecanoylglycerol in the cytosol. CDP-diacylglycerol synthetase (n-C14:0) (EC 2.7.7.41), encoded by B446_RS26515.
- L-Serine + CDP-1,2-ditetradecanoylglycerol → CMP + 2 H+ + phosphatidylserine ditetradecanoyl in the cytosol. Phosphatidylserine syntase (n-C14:0) (EC 2.7.8.8), encoded by B446_RS29835.
- 2 H+ + phosphatidylserine ditetradecanoyl ⇌ CO2 + phosphatidylethanolamine ditetradecanoyl in the cytosol. Phosphatidylserine decarboxylase (n-C14:0) (EC 4.1.1.65), encoded by B446_RS29840.
- H+ + Dodecanoyl-ACP + 1-dodecanoyl-sn-glycerol 3-phosphate → ACP + 1,2-didodecanoyl-sn-glycerol 3-phosphate in the cytosol. 1-tetradecanoyl-sn-glycerol 3-phosphate O-acyltransferase (n-C12:0) (EC 2.3.1.51), encoded by B446_RS08010 and B446_RS05505 and B446_RS26215 and B446_RS06340 and B446_RS11080.
- CTP + 1,2-didodecanoyl-sn-glycerol 3-phosphate ⇌ PPi + H+ + CDP-1,2-didodecanoylglycerol in the cytosol. CDP-diacylglycerol synthetase (n-C12:0) (EC 2.7.7.41), encoded by B446_RS26515.
- L-Serine + CDP-1,2-didodecanoylglycerol → CMP + 2 H+ + phosphatidylserine didodecanoyl in the cytosol. Phosphatidylserine syntase (n-C12:0) (EC 2.7.8.8), encoded by B446_RS29835.
- 2 H+ + phosphatidylserine didodecanoyl ⇌ CO2 + phosphatidylethanolamine didodecanoyl in the cytosol. Phosphatidylserine decarboxylase (n-C12:0) (EC 4.1.1.65), encoded by B446_RS29840.
- H2O + Glycerophosphocholine → H+ + Glycerol-3-phosphate + Choline in the cytosol. sn-Glycero-3-phosphocholine glycerophosphohydrolase (EC 3.1.4.2, 3.1.4.46), encoded by B446_RS18790 and B446_RS10210 and B446_RS05530 and B446_RS07260 and B446_RS08005.
- H+ + Palmitoyl-ACP + 1-hexadecanoyl-sn-glycerol 3-phosphate → ACP + 1,2-dihexadecanoyl-sn-glycerol 3-phosphate in the cytosol. 1-hexadecanoyl-sn-glycerol 3-phosphate O-acyltransferase (n-C16:0) (EC 2.3.1.51), encoded by B446_RS08010 and B446_RS05505 and B446_RS26215 and B446_RS06340 and B446_RS11080.
- CTP + 1,2-dihexadecanoyl-sn-glycerol 3-phosphate ⇌ PPi + H+ + CDP-1,2-dihexadecanoylglycerol in the cytosol. CDP-diacylglycerol synthetase (n-C16:0) (EC 2.7.7.41), encoded by B446_RS26515.
- L-Serine + CDP-1,2-dihexadecanoylglycerol → CMP + 2 H+ + phosphatidylserine dihexadecanoyl in the cytosol. Phosphatidylserine syntase (n-C16:0) (EC 2.7.8.8), encoded by B446_RS29835.
- 2 H+ + phosphatidylserine dihexadecanoyl ⇌ CO2 + phosphatidylethanolamine dihexadecanoyl in the cytosol. Phosphatidylserine decarboxylase (n-C16:0) (EC 4.1.1.65), encoded by B446_RS29840.
- H2O + 1-tetradec-7-enoyl-sn-glycerol 3-phosphate → 2 H+ + Glycerol-3-phosphate + tetradecenoate in the cytosol. Lysophospholipase L1 (2-acylglycerophosphotidate, n-C14:1) (periplasm) (EC 3.1.1.5), encoded by B446_RS31130.
- H+ + Tetradecenoyl-ACP + 1-tetradec-7-enoyl-sn-glycerol 3-phosphate → ACP + 1,2-ditetradec-7-enoyl-sn-glycerol 3-phosphate in the cytosol. 1-tetradec-7-enoyl-sn-glycerol 3-phosphate O-acyltransferase (n-C14:1) (EC 2.3.1.51), encoded by B446_RS08010 and B446_RS05505 and B446_RS26215 and B446_RS06340 and B446_RS11080.
- CTP + 1,2-ditetradec-7-enoyl-sn-glycerol 3-phosphate ⇌ PPi + H+ + CDP-1,2-ditetradec-7-enoylglycerol in the cytosol. CDP-diacylglycerol synthetase (n-C14:1) (EC 2.7.7.41), encoded by B446_RS26515.
- L-Serine + CDP-1,2-ditetradec-7-enoylglycerol → CMP + 2 H+ + phosphatidylserine ditetradec-7-enoyl in the cytosol. Phosphatidylserine syntase (n-C14:1) (EC 2.7.8.8), encoded by B446_RS29835.
- 2 H+ + phosphatidylserine ditetradec-7-enoyl ⇌ CO2 + phosphatidylethanolamine ditetradec-7-enoyl in the cytosol. Phosphatidylserine decarboxylase (n-C14:1) (EC 4.1.1.65), encoded by B446_RS29840.
- H2O + 2-Acyl-sn-glycero-3-phosphoglycerol tetradec-7-enoyl → H+ + Glycerophosphoglycerol + tetradecenoate in the cytosol. Lysophospholipase L2 (2-acylglycerophosphoglycerol, n-C14:1) (EC 3.1.1.5), encoded by B446_RS31130.
- H+ + Octadecenoyl-ACP + 1-octadec-11-enoyl-sn-glycerol 3-phosphate → ACP + 1,2-dioctadec-11-enoyl-sn-glycerol 3-phosphate in the cytosol. 1-octadec-7-enoyl-sn-glycerol 3-phosphate O-acyltransferase (n-C18:1) (EC 2.3.1.51), encoded by B446_RS08010 and B446_RS05505 and B446_RS26215 and B446_RS06340 and B446_RS11080.
- CTP + 1,2-dioctadec-11-enoyl-sn-glycerol 3-phosphate ⇌ PPi + H+ + CDP-1,2-dioctadec-11-enoylglycerol in the cytosol. CDP-diacylglycerol synthetase (n-C18:1) (EC 2.7.7.41), encoded by B446_RS26515.
- L-Serine + CDP-1,2-dioctadec-11-enoylglycerol → CMP + 2 H+ + phosphatidylserine dioctadec-11-enoyl in the cytosol. Phosphatidylserine syntase (n-C18:1) (EC 2.7.8.8), encoded by B446_RS29835.
- 2 H+ + phosphatidylserine dioctadec-11-enoyl ⇌ CO2 + phosphatidylethanolamine dioctadec-11-enoyl in the cytosol. Phosphatidylserine decarboxylase (n-C18:1) (EC 4.1.1.65), encoded by B446_RS29840.
- H2O + 2-Acyl-sn-glycero-3-phosphoethanolamine tetradec-7-enoyl → H+ + Glycerophosphoethanolamine + tetradecenoate in the cytosol. Lysophospholipase L2 (2-acylglycerophosphoethanolamine, n-C14:1) (EC 3.1.1.5), encoded by B446_RS31130.
- 2 H+ + Octadecanoyl-ACP + 1-octadecanoyl-sn-glycerol 3-phosphate → ACP + 1,2-dioctadecanoyl-sn-glycerol 3-phosphate in the cytosol. 1-octadecanoyl-sn-glycerol 3-phosphate O-acyltransferase (n-C18:0) (EC 2.3.1.51), encoded by B446_RS08010 and B446_RS05505 and B446_RS26215 and B446_RS06340 and B446_RS11080.
- CTP + 1,2-dioctadecanoyl-sn-glycerol 3-phosphate ⇌ PPi + H+ + CDP-1,2-dioctadecanoylglycerol in the cytosol. CDP-diacylglycerol synthetase (n-C18:0) (EC 2.7.7.41), encoded by B446_RS26515.
- L-Serine + CDP-1,2-dioctadecanoylglycerol → CMP + 2 H+ + phosphatidylserine dioctadecanoyl in the cytosol. Phosphatidylserine syntase (n-C18:0) (EC 2.7.8.8), encoded by B446_RS29835.
- 2 H+ + phosphatidylserine dioctadecanoyl ⇌ CO2 + phosphatidylethanolamine dioctadecanoyl in the cytosol. Phosphatidylserine decarboxylase (n-C18:0) (EC 4.1.1.65), encoded by B446_RS29840.
- H+ + Hexadecenoyl-ACP + 1-hexadec-9-enoyl-sn-glycerol 3-phosphate → ACP + 1,2-dihexadec-9-enoyl-sn-glycerol 3-phosphate in the cytosol. 1-hexadec-7-enoyl-sn-glycerol 3-phosphate O-acyltransferase (n-C16:1) (EC 2.3.1.51), encoded by B446_RS08010 and B446_RS05505 and B446_RS26215 and B446_RS06340 and B446_RS11080.
- CTP + 1,2-dihexadec-9-enoyl-sn-glycerol 3-phosphate ⇌ PPi + H+ + CDP-1,2-dihexadec-9-enoylglycerol in the cytosol. CDP-diacylglycerol synthetase (n-C16:1) (EC 2.7.7.41), encoded by B446_RS26515.
- L-Serine + CDP-1,2-dihexadec-9-enoylglycerol → CMP + 2 H+ + phosphatidylserine dihexadec-9-enoyl in the cytosol. Phosphatidylserine syntase (n-C16:1) (EC 2.7.8.8), encoded by B446_RS29835.
- 2 H+ + phosphatidylserine dihexadec-9-enoyl ⇌ CO2 + phosphatidylethanolamine dihexadec-9enoyl in the cytosol. Phosphatidylserine decarboxylase (n-C16:1) (EC 4.1.1.65), encoded by B446_RS29840.
- H2O + H+ + L-2-Lysophosphatidylethanolamine → Glycerophosphoethanolamine + ocdca in the cytosol. Lysophospholipase L1 (2-acylglycerophosphoethanolamine, n-C18:0) (periplasm) (EC 3.1.1.5), encoded by B446_RS31130.
- H2O + 2-tetradec-7-enoyl-sn-glycerol 3-phosphate → 2 H+ + Glycerol-3-phosphate + tetradecenoate in the cytosol. Lysophospholipase L2 (2-acylglycerophosphotidate, n-C14:1) (EC 3.1.1.5), encoded by B446_RS31130.